# Pantothenate and CoA biosynthesis - Acetobacter pasteurianus 386B
KEGG pathway apk00770
Organism: Acetobacter pasteurianus 386B (Prokaryotes > Bacteria > Alphaproteobacteria > Acetobacter)
The steps and any description are KEGG's general ones. This genome's genes are matched to them by orthology.
Class: Metabolism > Metabolism of cofactors and vitamins

## Coenzyme A biosynthesis, pantothenate => CoA (module M00120, complete in this genome)
(1) Pantothenate => D-4'-Phosphopantothenate. ATP + Pantothenate <=> ADP + D-4'-Phosphopantothenate (R03018, EC 2.7.1.33). Catalysed by type III pantothenate kinase: baf (APA386B_554).
(2) D-4'-Phosphopantothenate => (R)-4'-Phosphopantothenoyl-L-cysteine. CTP + D-4'-Phosphopantothenate + L-Cysteine <=> CMP + Diphosphate + (R)-4'-Phosphopantothenoyl-L-cysteine (R04231, EC 6.3.2.5). Catalysed by phosphopantothenoylcysteine decarboxylase / phosphopantothenate---cysteine ligase: dfp (APA386B_71).
(3) (R)-4'-Phosphopantothenoyl-L-cysteine => Pantetheine 4'-phosphate. (R)-4'-Phosphopantothenoyl-L-cysteine <=> Pantetheine 4'-phosphate + CO2 (R03269, EC 4.1.1.36). Catalysed by phosphopantothenoylcysteine decarboxylase / phosphopantothenate---cysteine ligase: dfp.
(4) Pantetheine 4'-phosphate <=> Dephospho-CoA. ATP + Pantetheine 4'-phosphate <=> Diphosphate + Dephospho-CoA (R03035, EC 2.7.7.3). Catalysed by pantetheine-phosphate adenylyltransferase: coaD (APA386B_1233).
(5) Dephospho-CoA => CoA. ATP + Dephospho-CoA <=> ADP + CoA (R00130, EC 2.7.1.24). Catalysed by dephospho-CoA kinase: coaE (APA386B_2373).

## Pyrimidine degradation, uracil => beta-alanine, thymine => 3-aminoisobutanoate (module M00046, complete in this genome)
(1) Uracil <=> 5,6-Dihydrouracil. 5,6-Dihydrouracil + NAD+ <=> Uracil + NADH + H+ (R00977, EC 1.3.1.1). Catalysed by dihydropyrimidine dehydrogenase (NAD+) subunit PreT: gltD (APA386B_1025); dihydropyrimidine dehydrogenase (NAD+) subunit PreA: APA386B_1024.
(2) 5,6-Dihydrouracil => 3-Ureidopropionate. 5,6-Dihydrouracil + H2O <=> 3-Ureidopropionate (R02269, EC 3.5.2.2). Catalysed by dihydropyrimidinase: hydA (APA386B_1028).
(3) 3-Ureidopropionate => beta-Alanine. 3-Ureidopropionate + H2O <=> beta-Alanine + CO2 + Ammonia (R00905, EC 3.5.1.6). Catalysed by beta-ureidopropionase / N-carbamoyl-L-amino-acid hydrolase: APA386B_1023.
(4) New starting compound: Thymine => (R)-5,6-Dihydrothymine. (R)-5,6-Dihydrothymine + NAD+ <=> Thymine + NADH + H+ (R11026, EC 1.3.1.1). Catalysed by dihydropyrimidine dehydrogenase (NAD+) subunit PreT: gltD; dihydropyrimidine dehydrogenase (NAD+) subunit PreA: APA386B_1024.
(5) (R)-5,6-Dihydrothymine => (R)-3-Ureidoisobutyrate. (R)-5,6-Dihydrothymine + H2O <=> (R)-3-Ureidoisobutyrate (R03055, EC 3.5.2.2). Catalysed by dihydropyrimidinase: hydA.
(6) (R)-3-Ureidoisobutyrate => (R)-3-Amino-2-methylpropanoate. (R)-3-Ureidoisobutyrate + H2O <=> (R)-3-Amino-2-methylpropanoate + CO2 + Ammonia (R04666, EC 3.5.1.6). Catalysed by beta-ureidopropionase / N-carbamoyl-L-amino-acid hydrolase: APA386B_1023.

## Pantothenate biosynthesis, valine/L-aspartate => pantothenate (module M00119, partly present)
(1) L-Valine <=> 3-Methyl-2-oxobutanoic acid. L-Valine + 2-Oxoglutarate <=> 3-Methyl-2-oxobutanoic acid + L-Glutamate (R01214, EC 2.6.1.42). Catalysed by branched-chain amino acid aminotransferase: ilvE (APA386B_1001), ilvE (APA386B_855).
(2) 3-Methyl-2-oxobutanoic acid => 2-Dehydropantoate. 5,10-Methylenetetrahydrofolate + 3-Methyl-2-oxobutanoic acid + H2O <=> Tetrahydrofolate + 2-Dehydropantoate (R01226, EC 2.1.2.11). Catalysed by 3-methyl-2-oxobutanoate hydroxymethyltransferase: panB (APA386B_2359).
(3) 2-Dehydropantoate <=> (R)-Pantoate. (R)-Pantoate + NADP+ <=> 2-Dehydropantoate + NADPH + H+ (R02472, EC 1.1.1.169). Catalysed by 2-dehydropantoate 2-reductase: apbA (APA386B_1061), apbA (APA386B_108).
(4) New starting compound: L-Aspartate => beta-Alanine. Reaction R00489. No gene is listed for this step.
(5) (R)-Pantoate + beta-Alanine => Pantothenate. ATP + (R)-Pantoate + beta-Alanine <=> AMP + Diphosphate + Pantothenate (R02473, EC 6.3.2.1). Catalysed by pantoate--beta-alanine ligase: panC (APA386B_858).

## Further reactions
- 3-Aminopropanal => beta-Alanine. 3-Aminopropanal + NAD+ + H2O <=> beta-Alanine + NADH + H+ (R00904, EC 1.2.1.3). Catalysed by aldehyde dehydrogenase (NAD+): APA386B_909.
- Pantetheine 4'-phosphate <=> Dephospho-CoA. Dephospho-CoA + H2O <=> Pantetheine 4'-phosphate + AMP (R03036, EC 3.6.1.9). Catalysed by nucleoside triphosphate diphosphatase: mazG (APA386B_1817).
- CoA + Apo-[acyl-carrier protein] => Acyl-carrier protein + Adenosine 3',5'-bisphosphate. CoA + Apo-[acyl-carrier protein] <=> Adenosine 3',5'-bisphosphate + Acyl-carrier protein (R01625, EC 2.7.8.7). Catalysed by holo-[acyl-carrier protein] synthase: acpS (APA386B_2147).
- Pyruvate => (S)-2-Acetolactate. (S)-2-Acetolactate + CO2 <=> 2 Pyruvate (R00226, EC 2.2.1.6). Catalysed by acetolactate synthase I/II/III large subunit: ilvB (APA386B_836), budB (APA386B_1863); acetolactate synthase I/III small subunit: ilvH (APA386B_835).
- (S)-2-Acetolactate => (R)-2,3-Dihydroxy-3-methylbutanoate. (R)-2,3-Dihydroxy-3-methylbutanoate + NADP+ <=> (S)-2-Acetolactate + NADPH + H+ (R04439, EC 1.1.1.86). Catalysed by ketol-acid reductoisomerase: ilvC (APA386B_834).
- (R)-2,3-Dihydroxy-3-methylbutanoate => 3-Methyl-2-oxobutanoic acid. (R)-2,3-Dihydroxy-3-methylbutanoate <=> 3-Methyl-2-oxobutanoic acid + H2O (R04441, EC 4.2.1.9). Catalysed by dihydroxy-acid dehydratase: ilvD (APA386B_1291).
- Pantetheine => Pantetheine 4'-phosphate. ATP + Pantetheine <=> ADP + Pantetheine 4'-phosphate (R02971, EC 2.7.1.33). Catalysed by type III pantothenate kinase: baf.
- N-((R)-Pantothenoyl)-L-cysteine => (R)-4'-Phosphopantothenoyl-L-cysteine. ATP + N-((R)-Pantothenoyl)-L-cysteine <=> ADP + (R)-4'-Phosphopantothenoyl-L-cysteine (R04391, EC 2.7.1.33). Catalysed by type III pantothenate kinase: baf.

## Modules complete in this genome
- Valine/isoleucine biosynthesis, pyruvate => valine / 2-oxobutanoate => isoleucine (M00019)
- Pyrimidine degradation, uracil => beta-alanine, thymine => 3-aminoisobutanoate (M00046)
- Coenzyme A biosynthesis, pantothenate => CoA (M00120)
